AGORA2 Salmonella enterica subsp enterica serovar Enteritidis str LA5: Purine synthesis
Organism: Salmonella enterica subsp enterica serovar Enteritidis str LA5
13 reactions and 14 genes.

1. adenylsuccinate lyase (ADSL1r), EC 4.3.2.2
   N6-(1,2-Dicarboxyethyl)-AMP <=> AMP + Fumarate  (cytosol)
   Genes: (SELA5_RS03700 or WP_000423759.1) or (WP_000423759.1 or SELA5_RS03700)
   Rhea 16856; KEGG R01083; MetaNetX MNXR95493

2. adenylosuccinate lyase (ADSL2r), EC 4.3.2.2
   (S)-2-[5-Amino-1-(5-phospho-D-ribosyl)imidazole-4-carboxamido]succinate <=> 5-Amino-1-(5-Phospho-D-ribosyl)imidazole-4-carboxamide + Fumarate  (cytosol)
   Genes: (WP_000423759.1 or SELA5_RS03700) or (WP_000423759.1 or SELA5_RS03700)
   MetaNetX MNXR95494

3. Phosphoribosylaminoimidazolecarboxamide Formyltransferase (AICART), EC 2.1.2.3
   10-Formyltetrahydrofolate + 5-Amino-1-(5-Phospho-D-ribosyl)imidazole-4-carboxamide <=> 5-Formamido-1-(5-phospho-D-ribosyl)imidazole-4-carboxamide + 5,6,7,8-Tetrahydrofolate  (cytosol)
   Genes: 1147754.3.2112_12.peg
   Rhea 22195; KEGG R04560; MetaNetX MNXR95639

4. IMP Cyclohydrolase (IMPC), EC 2.1.2.3, 3.5.4.10
   H2O + IMP <=> 5-Formamido-1-(5-phospho-D-ribosyl)imidazole-4-carboxamide  (cytosol)
   Genes: 1147754.3.2112_12.peg
   Rhea 18448; KEGG R01127; MetaNetX MNXR100783

5. Glutamine Phosphoribosyldiphosphate Amidotransferase (GLUPRT), EC 2.4.2.14
   L-glutamine + H2O + 5-Phospho-alpha-D-ribose 1-diphosphate => L-glutamate + Diphosphate + 5-Phospho-beta-D-ribosylamine  (cytosol)
   Genes: 1147754.3.192.peg
   Rhea 14908; KEGG R01072; MetaNetX MNXR100287

6. phosphoribosylglycinamide synthetase (PRAGS), EC 6.3.4.13
   ATP + Glycine + 5-Phospho-beta-D-ribosylamine => ADP + N1-(5-Phospho-D-ribosyl)glycinamide + H+ + phosphate  (cytosol)
   Genes: 1147754.3.2113.peg
   MetaNetX MNXR69784

7. phosphoribosylglycinamide formyltransferase, irreversible (GARFTi), EC 2.1.2.2
   10-Formyltetrahydrofolate + N1-(5-Phospho-D-ribosyl)glycinamide => N2-Formyl-N1-(5-phospho-D-ribosyl)glycinamide + H+ + 5,6,7,8-Tetrahydrofolate  (cytosol)
   Genes: 1147754.3.1092_3.peg or 1147754.3.4109_4.peg
   MetaNetX MNXR2551

8. Phosphoribosylformylglycinamidine Synthase (PRFGS), EC 6.3.5.3
   ATP + N2-Formyl-N1-(5-phospho-D-ribosyl)glycinamide + L-glutamine + H2O => ADP + 2-(Formamido)-N1-(5-phospho-D-ribosyl)acetamidine + L-glutamate + H+ + phosphate  (cytosol)
   Genes: 1147754.3.1862_5_6.peg or 1147754.3.1862_5_6.peg
   MetaNetX MNXR103165

9. phosphoribosylaminoimidazole synthase (PRAIS), EC 6.3.3.1
   ATP + 2-(Formamido)-N1-(5-phospho-D-ribosyl)acetamidine => ADP + 5-amino-1-(5-phospho-D-ribosyl)imidazole + 2 H+ + phosphate  (cytosol)
   Genes: 1147754.3.1093_8.peg
   MetaNetX MNXR103157

10. Phosphoribosylaminoimidazole carboxylase (AIRC4), EC 4.1.1.21
   5-amino-1-(5-phospho-D-ribosyl)imidazole + ATP + Bicarbonate => 5-amino-1-(5-phospho-D-ribosyl)imidazole-4-carboxylate + ADP + H+ + phosphate  (cytosol)
   Genes: 1147754.3.3088_15.peg
   MetaNetX MNXR79878

11. phosphoribosylaminoimidazolesuccinocarboxamide synthase (PRASCSi), EC 6.3.2.6
   5-amino-1-(5-phospho-D-ribosyl)imidazole-4-carboxylate + L-aspartate + ATP => (S)-2-[5-Amino-1-(5-phospho-D-ribosyl)imidazole-4-carboxamido]succinate + ADP + H+ + phosphate  (cytosol)
   Genes: 1147754.3.1109_10.peg
   MetaNetX MNXR103158

12. GAR transformylase-T (GART), EC 2.1.2.-
   ATP + Formate + N1-(5-Phospho-D-ribosyl)glycinamide => ADP + N2-Formyl-N1-(5-phospho-D-ribosyl)glycinamide + H+ + phosphate  (cytosol)
   Genes: WP_000173418.1 or SELA5_RS20480
   MetaNetX MNXR2552

13. Insosine Kinase (INSK), EC 2.7.1.73
   ATP + Inosine => ADP + H+ + IMP  (cytosol)
   Genes: SELA5_RS15635
   Rhea 21143; KEGG R01131; MetaNetX MNXR100845

Genes: SELA5_RS03700, WP_000423759.1, 1147754.3.2112_12.peg, 1147754.3.3088_15.peg, 1147754.3.1092_3.peg, 1147754.3.4109_4.peg, WP_000173418.1, SELA5_RS20480, 1147754.3.192.peg, SELA5_RS15635, 1147754.3.2113.peg, 1147754.3.1093_8.peg, 1147754.3.1109_10.peg, 1147754.3.1862_5_6.peg